Glycosaminoglycan degradation in Pantoea ananatis PA13
Subsystem of Path2Models BMID000000142602, a genome-scale metabolic model of Pantoea ananatis PA13. It holds 3 reactions and 2 genes.
The model assigns no subsystems; reactions are grouped by the KEGG pathway of their KEGG reaction, so a group may be only a fragment of its pathway. Arrows are two-way because the pipeline did not curate directions.

1. R07809_c (MNXR17571_i), EC 3.2.1.52
   H2O + MNXM9280 <=> N-acetyl-D-galactosamine + MNXM9325  (intracellular)
   Genes: PAGR_RS19000
   KEGG R07809

2. R07810_c (MNXR17572_i), EC 3.2.1.52
   H2O + MNXM7904 <=> N-acetyl-D-galactosamine + MNXM9325  (intracellular)
   Genes: PAGR_RS19000
   KEGG R07810

3. MNXR17580_i, EC 3.2.1.31
   H2O + MNXM9339 <=> D-glucopyranuronate + MNXM9322  (intracellular)
   Genes: uidA
   KEGG R07818

Genes: PAGR_RS19000, uidA